# Oxidative phosphorylation - Escherichia coli O18:K1:H7 UTI89 (UPEC)
KEGG pathway eci00190
Organism: Escherichia coli O18:K1:H7 UTI89 (UPEC) (Prokaryotes > Bacteria > Enterobacteria > Escherichia)
Genes are placed on KEGG's reference pathway by orthology. The organism may not use every step.
Class: Metabolism > Energy metabolism

[Reactions]
* Succinate + Quinone => Fumarate + Hydroquinone. Quinone + Succinate <=> Hydroquinone + Fumarate (R02164, EC 1.3.5.1). Catalysed by succinate dehydrogenase flavoprotein subunit: sdhA (UTI89_C0719); succinate dehydrogenase iron-sulfur subunit: sdhB (UTI89_C0720); succinate dehydrogenase cytochrome b subunit: sdhC (UTI89_C0717); succinate dehydrogenase membrane anchor subunit: sdhD (UTI89_C0718); succinate dehydrogenase flavoprotein subunit: frdA (UTI89_C4754); succinate dehydrogenase iron-sulfur subunit: frdB (UTI89_C4753); succinate dehydrogenase subunit C: frdC (UTI89_C4752); succinate dehydrogenase subunit D: frdD (UTI89_C4751).
* Ubiquinone + NADH + H+ => Ubiquinol + NAD+. Ubiquinone + NADH + H+ + 4 H+ <=> Ubiquinol + NAD+ + 4 H+ (R11945, EC 7.1.1.2). Catalysed by NADH-quinone oxidoreductase subunit A: nuoA (UTI89_C2568); NADH-quinone oxidoreductase subunit E: nuoE (UTI89_C2565); NADH-quinone oxidoreductase subunit F: nuoF (UTI89_C2564); NADH-quinone oxidoreductase subunit G: nuoG (UTI89_C2563); NADH-quinone oxidoreductase subunit H: nuoH (UTI89_C2562); NADH-quinone oxidoreductase subunit I: nuoI (UTI89_C2561); NADH-quinone oxidoreductase subunit J: nuoJ (UTI89_C2560); NADH-quinone oxidoreductase subunit K: nuoK (UTI89_C2559); NADH-quinone oxidoreductase subunit L: nuoL (UTI89_C2558); NADH-quinone oxidoreductase subunit M: nuoM (UTI89_C2557); NADH-quinone oxidoreductase subunit N: nuoN (UTI89_C2556); NADH-quinone oxidoreductase subunit C/D: nuoC (UTI89_C2566).

[Other genes on the map]
* UTI89_C2567: NADH dehydrogenase I chain
* ndh (UTI89_C1237): NADH dehydrogenase [K03885; EC 1.6.5.9]
* cyoE (UTI89_C0451): cytochrome o ubiquinol oxidase [K02257; EC 2.5.1.141]

[Modules complete in this genome]
* Fumarate reductase, prokaryotes (M00150)
* Cytochrome bd ubiquinol oxidase (M00153)
* NADH:quinone oxidoreductase, prokaryotes (M00144)
* Succinate dehydrogenase, prokaryotes (M00149)
* Cytochrome o ubiquinol oxidase (M00417)
* F-type ATPase, prokaryotes and chloroplasts (M00157)
